One subsystem of AGORA2 Staphylococcus aureus subsp aureus VRS4, a genome-scale metabolic model of Staphylococcus aureus subsp aureus VRS4, version 2.01: 33 reactions and 33 genes.

1. 6-phospho-beta-glucosidase, EC 3.2.1.86
   H2O + Salicin 6-phosphate → 2-(Hydroxymethyl)phenol + D-Glucose 6-phosphate  (cytosol)
   Genes: MQG_RS06620

2. alpha-D-Glucose 6-phosphate ketol-isomerase, EC 5.3.1.9
   D-Glucose 6-phosphate ⇌ beta-D-glucose 6-phosphate  (cytosol)
   Genes: MQG_RS09905

3. beta-D-Glucose 6-phosphate ketol-isomerase, EC 5.3.1.9
   beta-D-glucose 6-phosphate ⇌ D-Fructose 6-phosphate  (cytosol)
   Genes: MQG_RS09905

4. Phosphofructokinase, EC 2.7.1.11
   ATP + D-Fructose 6-phosphate → ADP + D-Fructose 1,6-bisphosphate + H+  (cytosol)
   Genes: 1116217.3.1595_22.peg

5. Fructose-Bisphosphate Aldolase, EC 4.1.2.13
   D-Fructose 1,6-bisphosphate ⇌ Dihydroxyacetone phosphate + Glyceraldehyde 3-phosphate  (cytosol)
   Genes: 1116217.3.2007_5.peg or 1116217.3.2484_4.peg

6. Triose-Phosphate Isomerase, EC 5.3.1.1
   Dihydroxyacetone phosphate ⇌ Glyceraldehyde 3-phosphate  (cytosol)
   Genes: 1116217.3.699_45.peg

7. Glyceraldehyde-3-Phosphate Dehydrogenase, EC 1.2.1.12, 1.2.1.59
   Glyceraldehyde 3-phosphate + NAD+ + phosphate ⇌ 3-Phospho-D-glyceroyl phosphate + H+ + NADH  (cytosol)

8. Acylphosphatase, EC 3.6.1.7
   3-Phospho-D-glyceroyl phosphate + H2O → 3-Phospho-D-glycerate + H+ + phosphate  (cytosol)
   Genes: MQG_RS12085

9. Phosphoglycerate Kinase, EC 2.7.2.3
   3-Phospho-D-glycerate + ATP ⇌ 3-Phospho-D-glyceroyl phosphate + ADP  (cytosol)
   Genes: 1116217.3.698_30.peg

10. D-Glyceraldehyde-3-phosphate:NADP+ oxidoreductase(phosphorylating), EC 1.2.1.13, 1.2.1.59
   Glyceraldehyde 3-phosphate + NADP+ + phosphate ⇌ 3-Phospho-D-glyceroyl phosphate + H+ + NADPH  (cytosol)
   Genes: 1116217.3.1584_15.peg or 1116217.3.1824_12.peg

11. Phosphoglycerate Mutase, EC 5.4.2.1, 5.4.2.11, 5.4.2.12
   D-Glycerate 2-phosphate ⇌ 3-Phospho-D-glycerate  (cytosol)
   Genes: 1116217.3.2294_33.peg or 1116217.3.700_34.peg

12. Fructose-Bisphosphatase, EC 3.1.3.11
   D-Fructose 1,6-bisphosphate + H2O → D-Fructose 6-phosphate + phosphate  (cytosol)
   Genes: 1116217.3.2391_9.peg

13. Glucose-6-Phosphate Isomerase, EC 5.3.1.9
   D-Glucose 6-phosphate ⇌ D-Fructose 6-phosphate  (cytosol)
   Genes: 1116217.3.861_27.peg

14. Phosphoglucomutase, EC 5.4.2.2, 5.4.2.5, 5.4.2.8
   D-Glucose 1-phosphate ⇌ D-Glucose 6-phosphate  (cytosol)

15. Salicin 6 phosphate glucohydrolase, EC 3.2.1.86
   H2O + Salicin 6-phosphate → 2-(Hydroxymethyl)phenol + beta-D-glucose 6-phosphate  (cytosol)
   Genes: MQG_RS06620

16. Arbutin 6-phosphate glucohydrolase, EC 3.2.1.86
   Arbutin 6-phosphate + H2O → D-Glucose 6-phosphate + Hydroquinone  (cytosol)
   Genes: MQG_RS06620

17. Arbutin 6-phosphate glucohydrolase, EC 3.2.1.86
   Arbutin 6-phosphate + H2O → beta-D-glucose 6-phosphate + Hydroquinone  (cytosol)
   Genes: MQG_RS06620

18. alcohol dehydrogenase (ethanol), EC 1.1.1.1, 1.1.1.71
   Ethanol + NAD+ ⇌ Acetaldehyde + H+ + NADH  (cytosol)
   Genes: MQG_RS06040 or MQG_RS08225

19. Aldehyde Dehydrogenase (Acetaldehyde, NAD), EC 1.2.1.3, 1.2.1.5
   Acetaldehyde + H2O + NAD+ → Acetate + 2 H+ + NADH  (cytosol)
   Genes: MQG_RS15715 or MQG_RS14830

20. Acetyl Coenzyme A Synthetase, EC 6.2.1.1
   Acetate + ATP + CoA → Acetyl-CoA + AMP + Diphosphate  (cytosol)
   Genes: MQG_RS13675

21. pyruvate dehydrogenase (dihydrolipoamide) reversible, EC 2.3.1.12
   S-Acetyldihydrolipoamide + CoA ⇌ Acetyl-CoA + dihydrolipoamide  (cytosol)
   Genes: MQG_RS10550

22. pyruvate dehydrogenase (dihydrolipoamide dehydrogenase), EC 1.8.1.4
   dihydrolipoamide + NAD+ → H+ + lipoamide + NADH  (cytosol)
   Genes: MQG_RS12650 or MQG_RS10555 or MQG_RS08170

23. Thiamin diphosphate carboxylase
   Acetaldehyde + Thiamine diphosphate ⇌ Hydroxy ethyl Thiamin diphosphate  (cytosol)
   Genes: MQG_RS06235

24. aldehyde dehydrogenase D glyceraldehyde NAD
   D-Glyceraldehyde + H2O + NAD+ → D-glycerate + 2 H+ + NADH  (cytosol)
   Genes: MQG_RS15715 or MQG_RS14830

25. 6-phospho-beta-glucosidase, EC 3.2.1.86
   6-Phospho-beta-D-glucosyl-(1,4)-D-glucose + H2O → D-Glucose 6-phosphate + D-glucose  (cytosol)
   Genes: MQG_RS06620

26. aldose 1-epimerase (glucose), reversible, EC 5.1.3.3
   beta D-glucose ⇌ D-glucose  (cytosol)
   Genes: MQG_RS16780

27. Hexokinase (D-Glucose:ATP), EC 2.7.1.1, 2.7.1.2
   ATP + D-glucose → ADP + D-Glucose 6-phosphate + H+  (cytosol)
   Genes: MQG_RS12790

28. Enolase, EC 4.2.1.11
   D-Glycerate 2-phosphate ⇌ H2O + Phosphoenolpyruvate  (cytosol)
   Genes: 1116217.3.701_3.peg

29. Pyruvate Kinase, EC 2.7.1.40
   ADP + H+ + Phosphoenolpyruvate → ATP + Pyruvate  (cytosol)
   Genes: 1116217.3.1594_36.peg

30. L-Lactate Dehydrogenase, EC 1.1.1.27
   L-lactate + NAD+ ⇌ H+ + NADH + Pyruvate  (cytosol)
   Genes: MQG_RS06495 or MQG_RS18095

31. fructose-1-phosphate kinase, EC 2.7.1.56
   ATP + D-Fructose 1-phosphate → ADP + D-Fructose 1,6-bisphosphate + H+  (cytosol)
   Genes: MQG_RS16080 and MQG_RS08695

32. ATPD-glucose 6-phosphotransferase, EC 2.7.1.1
   ATP + beta D-glucose → ADP + beta-D-glucose 6-phosphate + H+  (cytosol)
   Genes: MQG_RS12790

33. Phosphofructokinase, EC 2.7.1.11
   ATP + D-Tagatose 6-phosphate → ADP + H+ + D-Tagatose 1,6-biphosphate  (cytosol)
   Genes: (MQG_RS16080 and MQG_RS08695) or MQG_RS13510

Genes: MQG_RS06620, MQG_RS13675, MQG_RS12085, MQG_RS06040, MQG_RS08225, MQG_RS15715, MQG_RS14830, 1116217.3.701_3.peg, 1116217.3.2007_5.peg, 1116217.3.2484_4.peg, 1116217.3.2391_9.peg, MQG_RS16080, MQG_RS08695, MQG_RS09905, MQG_RS16780, 1116217.3.1584_15.peg, 1116217.3.1824_12.peg, MQG_RS12790, MQG_RS06495, MQG_RS18095, MQG_RS10550, MQG_RS12650, MQG_RS10555, MQG_RS08170, 1116217.3.1595_22.peg, MQG_RS13510, 1116217.3.861_27.peg, 1116217.3.698_30.peg, 1116217.3.2294_33.peg, 1116217.3.700_34.peg, 1116217.3.1594_36.peg, MQG_RS06235, 1116217.3.699_45.peg

Subsystem: Glycolysis/gluconeogenesis